Terpenoid backbone biosynthesis in Citrobacter freundii CFNIH1
Subsystem of KBase model GCF_000648515.1, a genome-scale metabolic model of Citrobacter freundii CFNIH1. It holds 13 reactions and 9 genes.
The model file names no subsystems; reactions are grouped by the subsystem or pathway that their identifiers have in BiGG, VMH, KEGG or MetaCyc, so a group may be only a fragment of its pathway.

1. dimethyallyl diphosphate:NADP+ oxidoreductase, EC 1.17.1.2
   NADPH + H+ + 1-Hydroxy-2-methyl-2-butenyl 4-diphosphate -> H2O + NADP + DMAPP  (cytosol)
   Genes: CFNIH1_RS09685

2. Isopentenyl-diphosphate delta3-delta2-isomerase, EC 5.3.3.2
   Isopentenyldiphosphate <-> DMAPP  (cytosol)
   Genes: CFNIH1_RS01410

3. Dimethylallyl-diphosphate:isopentenyl-diphosphate, EC 2.5.1.1
   Isopentenyldiphosphate + DMAPP -> PPi + H+ + Geranyldiphosphate  (cytosol)
   Genes: CFNIH1_RS12030 and CFNIH1_RS03135

4. Geranyl-diphosphate:isopentenyl-diphosphate geranyltrans-transferase, EC 2.5.1.10
   Isopentenyldiphosphate + Geranyldiphosphate -> PPi + H+ + Farnesyldiphosphate  (cytosol)
   Genes: CFNIH1_RS12030 and CFNIH1_RS03135

5. trans,trans-Farnesyl-diphosphate:isopentenyl-diphosphate farnesyltranstransferase, EC 2.5.1.29
   Isopentenyldiphosphate + Farnesyldiphosphate -> PPi + H+ + Geranylgeranyl diphosphate  (cytosol)
   Genes: CFNIH1_RS03135

6. Undecaprenyl diphosphate synthase, EC 2.5.1.31
   8 Isopentenyldiphosphate + Farnesyldiphosphate <-> 8 PPi + 8 H+ + Bactoprenyl diphosphate  (cytosol)
   Genes: CFNIH1_RS10390

7. 1-Deoxy-D-xylulose-5-phosphate isomeroreductase, EC 1.1.1.267
   NADP + 2-C-methyl-D-erythritol4-phosphate <-> NADPH + H+ + 1-deoxy-D-xylulose5-phosphate  (cytosol)
   Genes: CFNIH1_RS10385

8. 1-hydroxy-2-methyl-2-(E)-butenyl 4-diphosphate reductase (dmpp), EC 1.17.1.2
   NADH + H+ + 1-Hydroxy-2-methyl-2-butenyl 4-diphosphate -> H2O + NAD + DMAPP  (cytosol)
   Genes: CFNIH1_RS09685

9. isopentenyl-diphosphate:NAD+ oxidoreductase, EC 1.17.1.2
   NADH + H+ + 1-Hydroxy-2-methyl-2-butenyl 4-diphosphate -> H2O + NAD + Isopentenyldiphosphate  (cytosol)
   Genes: CFNIH1_RS09685

10. CTP: 2-C-Methyl-D-erythritol 4-phosphate cytidylyltransferase, EC 2.7.7.60
   CTP + 2-C-methyl-D-erythritol4-phosphate <-> PPi + 4--cytidine5-diphospho-2-C-methyl-D-erythritol  (cytosol)
   Genes: CFNIH1_RS00755

11. ATP:4-(Cytidine 5'-diphospho)-2-C-methyl-D-erythritol 2-phosphotransferase, EC 2.7.1.148
   ATP + 4--cytidine5-diphospho-2-C-methyl-D-erythritol <-> ADP + H+ + 2-phospho-4--cytidine5-diphospho-2-C-methyl-D-erythritol  (cytosol)
   Genes: CFNIH1_RS19245

12. 2-Phospho-4-(cytidine 5'-diphospho)-2-C-methyl-D-erythritol CMP-lyase (cyclizing), EC 4.6.1.12
   2-phospho-4--cytidine5-diphospho-2-C-methyl-D-erythritol <-> CMP + 2-C-methyl-D-erythritol2-4-cyclodiphosphate  (cytosol)
   Genes: CFNIH1_RS00750

13. isopentenyl-diphosphate:NAD(P)+ oxidoreductase, EC 1.17.1.2
   NADPH + H+ + 1-Hydroxy-2-methyl-2-butenyl 4-diphosphate -> H2O + NADP + Isopentenyldiphosphate  (cytosol)
   Genes: CFNIH1_RS09685

Genes: CFNIH1_RS09685, CFNIH1_RS03135, CFNIH1_RS10385, CFNIH1_RS01410, CFNIH1_RS00750, CFNIH1_RS19245, CFNIH1_RS00755, CFNIH1_RS12030, CFNIH1_RS10390